Nucleotide salvage pathway in Staphylococcus aureus O46
Subsystem of AGORA2 Staphylococcus aureus O46, a genome-scale metabolic model of Staphylococcus aureus O46, version 2.01. It holds 4 reactions and 4 genes.

1. Adenine Phosphoribosyltransferase, EC 2.4.2.7, 2.4.2.8
   Adenine + 5-Phospho-alpha-D-ribose 1-diphosphate → AMP + Diphosphate  (cytosol)
   Genes: SAO46_RS08400

2. Guanine Phosphoribosyltransferase, EC 2.4.2.22, 2.4.2.7, 2.4.2.8
   Guanine + 5-Phospho-alpha-D-ribose 1-diphosphate → GMP + Diphosphate  (cytosol)
   Genes: SAO46_RS02805

3. Hypoxanthine Phosphoribosyltransferase (Hypoxanthine), EC 2.4.2.8
   Hypoxanthine + 5-Phospho-alpha-D-ribose 1-diphosphate → IMP + Diphosphate  (cytosol)
   Genes: SAO46_RS02805

4. uracil phosphoribosyltransferase, EC 2.4.2.9
   5-Phospho-alpha-D-ribose 1-diphosphate + uracil → Diphosphate + UMP  (cytosol)
   Genes: (SAO46_RS06115 or SAO46_RS11075) and SAO46_RS06115